A KEGG organism pathway
Organism: Dictyostelium purpureum (cellular slime mold) (Eukaryotes > Protists > Amoebozoa > Dictyostelia)
Derived from the reference map by orthology, which does not show that the pathway is active here.

Reaction sequence 1
1. UMP <=> UDP. ATP + UMP <=> ADP + UDP (R00158, EC 2.7.4.14). Catalysed by UMP-CMP kinase: DICPUDRAFT_151373.
2. UDP <=> UTP. ATP + UDP <=> ADP + UTP (R00156, EC 2.7.4.6). Catalysed by nucleoside-diphosphate kinase: DICPUDRAFT_93125, DICPUDRAFT_97095.
3. UTP => CTP. ATP + UTP + Ammonia <=> ADP + Orthophosphate + CTP (R00571, EC 6.3.4.2). Catalysed by CTP synthase: DICPUDRAFT_153669. Alternatively: ATP + UTP + L-Glutamine + H2O <=> ADP + Orthophosphate + CTP + L-Glutamate (R00573, EC 6.3.4.2). Catalysed by CTP synthase: DICPUDRAFT_153669.
4. CTP <=> CDP. ATP + CDP <=> ADP + CTP (R00570, EC 2.7.4.6). Catalysed by nucleoside-diphosphate kinase: DICPUDRAFT_93125, DICPUDRAFT_97095.

Reaction sequence 2
1. IMP => N6-(1,2-Dicarboxyethyl)-AMP. GTP + IMP + L-Aspartate <=> GDP + Orthophosphate + N6-(1,2-Dicarboxyethyl)-AMP (R01135, EC 6.3.4.4). Catalysed by adenylosuccinate synthase: DICPUDRAFT_47452.
2. N6-(1,2-Dicarboxyethyl)-AMP => AMP. N6-(1,2-Dicarboxyethyl)-AMP <=> Fumarate + AMP (R01083, EC 4.3.2.2). Catalysed by adenylosuccinate lyase: DICPUDRAFT_34030.
3. AMP => ADP. ATP + AMP <=> 2 ADP (R00127, EC 2.7.4.3). Catalysed by adenylate kinase: DICPUDRAFT_36500, DICPUDRAFT_40956; adenylate kinase: DICPUDRAFT_158528.
4. ADP => ATP. ATP + NDP <=> ADP + Nucleoside triphosphate (R00331, EC 2.7.4.6). Catalysed by nucleoside-diphosphate kinase: DICPUDRAFT_93125, DICPUDRAFT_97095.

Reaction sequence 3
1. Tetrahydrofolate => 5,10-Methylenetetrahydrofolate. 5,10-Methylenetetrahydrofolate + Glycine + H2O <=> Tetrahydrofolate + L-Serine (R00945, EC 2.1.2.1). Catalysed by glycine hydroxymethyltransferase: DICPUDRAFT_53574, DICPUDRAFT_97107.
2. 5,10-Methylenetetrahydrofolate <=> 5,10-Methenyltetrahydrofolate. 5,10-Methylenetetrahydrofolate + NADP+ <=> 5,10-Methenyltetrahydrofolate + NADPH (R01220, EC 1.5.1.5). Catalysed by methylenetetrahydrofolate dehydrogenase (NADP+) / methenyltetrahydrofolate cyclohydrolase: DICPUDRAFT_155042.
3. 5,10-Methenyltetrahydrofolate <=> 10-Formyltetrahydrofolate. 5,10-Methenyltetrahydrofolate + H2O <=> 10-Formyltetrahydrofolate + H+ (R01655, EC 3.5.4.9). Catalysed by methylenetetrahydrofolate dehydrogenase (NADP+) / methenyltetrahydrofolate cyclohydrolase: DICPUDRAFT_155042.
4. 10-Formyltetrahydrofolate => Tetrahydrofolate. Tetrahydrofolate + Formate + ATP <=> ADP + Orthophosphate + 10-Formyltetrahydrofolate (R00943, EC 6.3.4.3). Catalysed by formate--tetrahydrofolate ligase: DICPUDRAFT_97516.

Reaction sequence 4 (genes listed for only part of it)
1. GTP => Formamidopyrimidine nucleoside triphosphate. GTP + H2O <=> Formamidopyrimidine nucleoside triphosphate (R00428, EC 3.5.4.16). Catalysed by GTP cyclohydrolase IA: DICPUDRAFT_158224.
2. Formamidopyrimidine nucleoside triphosphate => 2,5-Diaminopyrimidine nucleoside triphosphate. Formamidopyrimidine nucleoside triphosphate + H2O <=> 2,5-Diaminopyrimidine nucleoside triphosphate + Formate (R05046, EC 3.5.4.16). Catalysed by GTP cyclohydrolase IA: DICPUDRAFT_158224.
3. 2,5-Diaminopyrimidine nucleoside triphosphate <=> 2,5-Diamino-6-(5'-triphosphoryl-3',4'-trihydroxy-2'-oxopentyl)-amino-4-oxopyrimidine (R05048, EC 3.5.4.16). Catalysed by GTP cyclohydrolase IA: DICPUDRAFT_158224.
4. 2,5-Diamino-6-(5'-triphosphoryl-3',4'-trihydroxy-2'-oxopentyl)-amino-4-oxopyrimidine => 7,8-Dihydroneopterin 3'-triphosphate. 7,8-Dihydroneopterin 3'-triphosphate + H2O <=> 2,5-Diamino-6-(5'-triphosphoryl-3',4'-trihydroxy-2'-oxopentyl)-amino-4-oxopyrimidine (R04639, EC 3.5.4.16). Catalysed by GTP cyclohydrolase IA: DICPUDRAFT_158224.
5. 7,8-Dihydroneopterin 3'-triphosphate => Dihydroneopterin phosphate. Reaction R04638. No gene is listed for this step.
6. Dihydroneopterin phosphate => 7,8-Dihydroneopterin. Reaction R04621. No gene is listed for this step.
* Alternative to steps 5-6: 7,8-Dihydroneopterin 3'-triphosphate => 7,8-Dihydroneopterin. 7,8-Dihydroneopterin 3'-triphosphate + 3 H2O <=> 7,8-Dihydroneopterin + 3 Orthophosphate (R04620, EC 3.1.3.1). Catalysed by alkaline phosphatase: DICPUDRAFT_42309.
7. 7,8-Dihydroneopterin => 6-(Hydroxymethyl)-7,8-dihydropterin. 7,8-Dihydroneopterin <=> Glycolaldehyde + 6-(Hydroxymethyl)-7,8-dihydropterin (R03504, EC 4.1.2.25). Catalysed by dihydroneopterin aldolase / 2-amino-4-hydroxy-6-hydroxymethyldihydropteridine diphosphokinase / dihydropteroate synthase: DICPUDRAFT_155477.
8. 6-(Hydroxymethyl)-7,8-dihydropterin => 6-Hydroxymethyl-7,8-dihydropterin diphosphate. ATP + 6-(Hydroxymethyl)-7,8-dihydropterin <=> AMP + 6-Hydroxymethyl-7,8-dihydropterin diphosphate (R03503, EC 2.7.6.3). Catalysed by dihydroneopterin aldolase / 2-amino-4-hydroxy-6-hydroxymethyldihydropteridine diphosphokinase / dihydropteroate synthase: DICPUDRAFT_155477.
9. From the product of step 7: 6-(Hydroxymethyl)-7,8-dihydropterin => Dihydropteroate. 6-(Hydroxymethyl)-7,8-dihydropterin + 4-Aminobenzoate <=> Dihydropteroate + H2O (R03066, EC 2.5.1.15). Catalysed by dihydroneopterin aldolase / 2-amino-4-hydroxy-6-hydroxymethyldihydropteridine diphosphokinase / dihydropteroate synthase: DICPUDRAFT_155477.
10. From the product of step 8: 6-Hydroxymethyl-7,8-dihydropterin diphosphate => Dihydropteroate. 6-Hydroxymethyl-7,8-dihydropterin diphosphate + 4-Aminobenzoate <=> Diphosphate + Dihydropteroate (R03067, EC 2.5.1.15). Catalysed by dihydroneopterin aldolase / 2-amino-4-hydroxy-6-hydroxymethyldihydropteridine diphosphokinase / dihydropteroate synthase: DICPUDRAFT_155477.
11. Dihydropteroate => Dihydrofolate. ATP + Dihydropteroate + L-Glutamate <=> ADP + Orthophosphate + Dihydrofolate (R02237, EC 6.3.2.17). Catalysed by folylpolyglutamate synthase: DICPUDRAFT_77507.
12. Dihydrofolate <=> Tetrahydrofolate. Tetrahydrofolate + NAD+ <=> Dihydrofolate + NADH + H+ (R00936, EC 1.5.1.3). Catalysed by dihydrofolate reductase: DICPUDRAFT_88906. Alternatively: Tetrahydrofolate + NADP+ <=> Dihydrofolate + NADPH + H+ (R00939, EC 1.5.1.3). Catalysed by dihydrofolate reductase: DICPUDRAFT_88906.

Reaction sequence 5 (genes listed for only part of it)
1. L-Glutamate => L-Glutamyl-tRNA(Glu). tRNA(Glu) + L-Glutamate + ATP <=> L-Glutamyl-tRNA(Glu) + Diphosphate + AMP (R05578, EC 6.1.1.17). Catalysed by glutamyl-tRNA synthetase: DICPUDRAFT_58973, DICPUDRAFT_98001.
2. L-Glutamyl-tRNA(Glu) => (S)-4-Amino-5-oxopentanoate. Reaction R04109. No gene is listed for this step.
3. (S)-4-Amino-5-oxopentanoate => 5-Aminolevulinate. Reaction R02272. No gene is listed for this step.
4. 5-Aminolevulinate => Porphobilinogen. 2 5-Aminolevulinate <=> Porphobilinogen + 2 H2O (R00036, EC 4.2.1.24). Catalysed by porphobilinogen synthase: DICPUDRAFT_86266.
5. Porphobilinogen => Hydroxymethylbilane. 4 Porphobilinogen + H2O <=> Hydroxymethylbilane + 4 Ammonia (R00084, EC 2.5.1.61). Catalysed by hydroxymethylbilane synthase: DICPUDRAFT_154791.
6. Hydroxymethylbilane => Uroporphyrinogen III. Reaction R03165. No gene is listed for this step.
7. Uroporphyrinogen III => Coproporphyrinogen III. Uroporphyrinogen III <=> Coproporphyrinogen III + 4 CO2 (R03197, EC 4.1.1.37). Catalysed by uroporphyrinogen decarboxylase: DICPUDRAFT_150614.
8. Coproporphyrinogen III => Protoporphyrinogen IX. Coproporphyrinogen III + Oxygen <=> Protoporphyrinogen IX + 2 CO2 + 2 H2O (R03220, EC 1.3.3.3). Catalysed by coproporphyrinogen III oxidase: DICPUDRAFT_91609.
9. Protoporphyrinogen IX => Protoporphyrin. Protoporphyrinogen IX + 3 Oxygen <=> Protoporphyrin + 3 Hydrogen peroxide (R03222, EC 1.3.3.4). Catalysed by protoporphyrinogen/coproporphyrinogen III oxidase: DICPUDRAFT_154455.
10. Protoporphyrin => Heme. Protoporphyrin + Fe2+ <=> Heme + 2 H+ (R00310, EC 4.98.1.1). Catalysed by protoporphyrin/coproporphyrin ferrochelatase: DICPUDRAFT_46429.

Reaction sequence 6 (genes listed for only part of it)
1. L-Tryptophan => L-Formylkynurenine. L-Tryptophan + Oxygen <=> L-Formylkynurenine (R00678, EC 1.13.11.11). Catalysed by tryptophan 2,3-dioxygenase: DICPUDRAFT_89494.
2. L-Formylkynurenine => L-Kynurenine. Reaction R01959. No gene is listed for this step.
3. L-Kynurenine => 3-Hydroxy-L-kynurenine. L-Kynurenine + Oxygen + NADPH + H+ <=> 3-Hydroxy-L-kynurenine + NADP+ + H2O (R01960, EC 1.14.13.9). Catalysed by kynurenine 3-monooxygenase: DICPUDRAFT_48629.
4. 3-Hydroxy-L-kynurenine => 3-Hydroxyanthranilate. 3-Hydroxy-L-kynurenine + H2O <=> 3-Hydroxyanthranilate + L-Alanine (R02668, EC 3.7.1.3). Catalysed by kynureninase: DICPUDRAFT_74692.
5. 3-Hydroxyanthranilate => 2-Amino-3-carboxymuconate semialdehyde. 3-Hydroxyanthranilate + Oxygen <=> 2-Amino-3-carboxymuconate semialdehyde (R02665, EC 1.13.11.6). Catalysed by 3-hydroxyanthranilate 3,4-dioxygenase: DICPUDRAFT_58919.
6. 2-Amino-3-carboxymuconate semialdehyde => Quinolinate. Quinolinate + H2O <=> 2-Amino-3-carboxymuconate semialdehyde (R04293). Non-enzymatic.
7. Quinolinate => Nicotinate D-ribonucleotide. Nicotinate D-ribonucleotide + Diphosphate + CO2 <=> Quinolinate + 5-Phospho-alpha-D-ribose 1-diphosphate (R03348, EC 2.4.2.19). Catalysed by nicotinate-nucleotide pyrophosphorylase (carboxylating): DICPUDRAFT_59260.
8. Nicotinate D-ribonucleotide => Deamino-NAD+. ATP + Nicotinate D-ribonucleotide <=> Diphosphate + Deamino-NAD+ (R03005, EC 2.7.7.1, 2.7.7.18). Catalysed by nicotinamide mononucleotide adenylyltransferase: DICPUDRAFT_159629.
9. Deamino-NAD+ => NAD+. ATP + Deamino-NAD+ + L-Glutamine + H2O <=> AMP + Diphosphate + NAD+ + L-Glutamate (R00257, EC 6.3.5.1). Catalysed by NAD+ synthase (glutamine-hydrolysing): DICPUDRAFT_56621.

Reaction sequence 7 (genes listed for only part of it)
1. 4-Hydroxybenzoate + all-trans-Polyprenyl diphosphate => 4-Hydroxy-3-polyprenylbenzoate. Reaction R05000. No gene is listed for this step.
2. 4-Hydroxy-3-polyprenylbenzoate => 3,4-Dihydroxy-5-polyprenylbenzoate. 4-Hydroxy-3-polyprenylbenzoate + 2 Reduced [2Fe-2S] ferredoxin + Oxygen + 2 H+ <=> 3,4-Dihydroxy-5-polyprenylbenzoate + 2 Oxidized [2Fe-2S] ferredoxin + H2O (R08770, EC 1.14.15.45). Catalysed by 4-hydroxy-3-polyprenylbenzoate 5-hydroxylase / 2-methoxy-6-polyprenylphenol 4-hydroxylase: DICPUDRAFT_154588.
3. 3,4-Dihydroxy-5-polyprenylbenzoate => 3-Methoxy-4-hydroxy-5-polyprenylbenzoate. 3,4-Dihydroxy-5-polyprenylbenzoate + S-Adenosyl-L-methionine <=> 3-Methoxy-4-hydroxy-5-polyprenylbenzoate + S-Adenosyl-L-homocysteine (R08771, EC 2.1.1.114). Catalysed by polyprenyldihydroxybenzoate methyltransferase / 3-demethylubiquinol 3-O-methyltransferase: DICPUDRAFT_10678.
4. 3-Methoxy-4-hydroxy-5-polyprenylbenzoate => 2-Polyprenyl-6-methoxyphenol. 3-Methoxy-4-hydroxy-5-polyprenylbenzoate <=> 2-Polyprenyl-6-methoxyphenol + CO2 (R08772, EC 4.1.1.130). Catalysed by 4-hydroxy-3-methoxy-5-polyprenylbenzoate decarboxylase: DICPUDRAFT_96941.
5. 2-Polyprenyl-6-methoxyphenol => 2-Methoxy-6-all-trans-polyprenyl-1,4-benzoquinol. 2-Polyprenyl-6-methoxyphenol + 2 Reduced [2Fe-2S] ferredoxin + Oxygen + 2 H+ <=> 2-Methoxy-6-all-trans-polyprenyl-1,4-benzoquinol + 2 Oxidized [2Fe-2S] ferredoxin + H2O (R13426, EC 1.14.15.46). Catalysed by 4-hydroxy-3-polyprenylbenzoate 5-hydroxylase / 2-methoxy-6-polyprenylphenol 4-hydroxylase: DICPUDRAFT_154588.
6. 2-Methoxy-6-all-trans-polyprenyl-1,4-benzoquinol => 5-Methoxy-2-methyl-3-(all-trans-polyprenyl)benzene-1,4-diol. S-Adenosyl-L-methionine + 2-Methoxy-6-all-trans-polyprenyl-1,4-benzoquinol <=> S-Adenosyl-L-homocysteine + 5-Methoxy-2-methyl-3-(all-trans-polyprenyl)benzene-1,4-diol (R09737, EC 2.1.1.201). Catalysed by 2-methoxy-6-polyprenyl-1,4-benzoquinol methylase: DICPUDRAFT_54286.
7. 5-Methoxy-2-methyl-3-(all-trans-polyprenyl)benzene-1,4-diol => 2-Polyprenyl-3-methyl-6-methoxy-1,4-benzoquinone. Reaction R13456. No gene is listed for this step.
8. 2-Polyprenyl-3-methyl-6-methoxy-1,4-benzoquinone => 2-Polyprenyl-3-methyl-5-hydroxy-6-methoxy-1,4-benzoquinone. 2-Polyprenyl-3-methyl-6-methoxy-1,4-benzoquinone + NADH + Oxygen <=> 2-Polyprenyl-3-methyl-5-hydroxy-6-methoxy-1,4-benzoquinone + NAD+ + H2O (R13408, EC 1.14.13.253). Catalysed by 3-demethoxyubiquinone 3-hydroxylase (NADH): DICPUDRAFT_92759.
9. 2-Polyprenyl-3-methyl-5-hydroxy-6-methoxy-1,4-benzoquinone => Ubiquinone. 2-Polyprenyl-3-methyl-5-hydroxy-6-methoxy-1,4-benzoquinone + S-Adenosyl-L-methionine <=> Ubiquinone + S-Adenosyl-L-homocysteine (R08781, EC 2.1.1.64). Catalysed by polyprenyldihydroxybenzoate methyltransferase / 3-demethylubiquinol 3-O-methyltransferase: DICPUDRAFT_10678.

Reaction sequence 8 (genes listed for only part of it)
1. L-Glutamyl-tRNA(Glu) => (S)-4-Amino-5-oxopentanoate. Reaction R04109. No gene is listed for this step.
2. (S)-4-Amino-5-oxopentanoate => 5-Aminolevulinate. Reaction R02272. No gene is listed for this step.
3. 5-Aminolevulinate => Porphobilinogen. Reaction R00036 (DICPUDRAFT_86266), as in step 4 of reaction sequence 5.
4. Porphobilinogen => Hydroxymethylbilane. Reaction R00084 (DICPUDRAFT_154791), as in step 5 of reaction sequence 5.
5. Hydroxymethylbilane => Uroporphyrinogen III. Reaction R03165. No gene is listed for this step.
6. Uroporphyrinogen III => Coproporphyrinogen III. Reaction R03197 (DICPUDRAFT_150614), as in step 7 of reaction sequence 5.
7. Coproporphyrinogen III => Coproporphyrin III. Coproporphyrinogen III + 3 Oxygen <=> Coproporphyrin III + 3 Hydrogen peroxide (R04178, EC 1.3.3.15). Catalysed by protoporphyrinogen/coproporphyrinogen III oxidase: DICPUDRAFT_154455.
8. Coproporphyrin III => Fe-coproporphyrin III. Fe-coproporphyrin III + 2 H+ <=> Coproporphyrin III + Fe2+ (R11329, EC 4.99.1.9). Catalysed by protoporphyrin/coproporphyrin ferrochelatase: DICPUDRAFT_46429.
9. Fe-coproporphyrin III => Heme. Reaction R11522. No gene is listed for this step.

Reaction sequence 9 (genes listed for only part of it)
1. L-Valine <=> 3-Methyl-2-oxobutanoic acid. L-Valine + 2-Oxoglutarate <=> 3-Methyl-2-oxobutanoic acid + L-Glutamate (R01214, EC 2.6.1.42). Catalysed by branched-chain amino acid aminotransferase: DICPUDRAFT_52851.
2. 3-Methyl-2-oxobutanoic acid => 2-Dehydropantoate. Reaction R01226. No gene is listed for this step.
3. 2-Dehydropantoate => (R)-Pantoate. (R)-Pantoate + NADP+ <=> 2-Dehydropantoate + NADPH + H+ (R02472, EC 1.1.1.169). Catalysed by 2-dehydropantoate 2-reductase: DICPUDRAFT_153349.
4. New starting compound: L-Aspartate => beta-Alanine. Reaction R00489. No gene is listed for this step.
5. (R)-Pantoate + beta-Alanine => Pantothenate. ATP + (R)-Pantoate + beta-Alanine <=> AMP + Diphosphate + Pantothenate (R02473, EC 6.3.2.1). Catalysed by pantoate--beta-alanine ligase: DICPUDRAFT_153918.

Reaction sequence 10 (genes listed for only part of it)
1. GTP => (8S)-3',8-Cyclo-7,8-dihydroguanosine 5'-triphosphate. Reaction R09394. No gene is listed for this step.
2. (8S)-3',8-Cyclo-7,8-dihydroguanosine 5'-triphosphate => Precursor Z. Reaction R11372. No gene is listed for this step.
3. Precursor Z => Molybdopterin. Precursor Z + 2 Thiocarboxy-[sulfur-carrier protein] <=> Molybdopterin + 2 Sulfur-carrier protein (R09395, EC 2.8.1.12). Catalysed by molybdopterin synthase catalytic subunit: DICPUDRAFT_22179.
4. Molybdopterin => Adenylated molybdopterin. ATP + Molybdopterin <=> Diphosphate + Adenylated molybdopterin (R09726, EC 2.7.7.75). Catalysed by gephyrin: DICPUDRAFT_32483.
5. Adenylated molybdopterin => Molybdoenzyme molybdenum cofactor. Adenylated molybdopterin + Molybdate <=> Molybdoenzyme molybdenum cofactor + AMP + H2O (R09735, EC 2.10.1.1). Catalysed by gephyrin: DICPUDRAFT_32483.

Reaction sequence 11
1. L-Glutamate => gamma-L-Glutamyl-L-cysteine. ATP + L-Glutamate + L-Cysteine <=> ADP + Orthophosphate + gamma-L-Glutamyl-L-cysteine (R00894, EC 6.3.2.2). Catalysed by glutamate---cysteine ligase catalytic subunit: DICPUDRAFT_96768.
2. gamma-L-Glutamyl-L-cysteine => Glutathione. ATP + gamma-L-Glutamyl-L-cysteine + Glycine <=> ADP + Orthophosphate + Glutathione (R00497, EC 6.3.2.3). Catalysed by glutathione synthase: DICPUDRAFT_153877.

Further reactions
* Malonyl-[acp] methyl ester => 3-Ketoglutaryl-[acp] methyl ester. Malonyl-[acp] methyl ester + Malonyl-[acyl-carrier protein] <=> 3-Ketoglutaryl-[acp] methyl ester + CO2 + Acyl-carrier protein (R10115, EC 2.3.1.179). Catalysed by 3-oxoacyl-[acyl-carrier-protein] synthase II: DICPUDRAFT_86592.
* Glutaryl-[acp] methyl ester => 3-Ketopimeloyl-[acp] methyl ester. Glutaryl-[acp] methyl ester + Malonyl-[acyl-carrier protein] <=> 3-Ketopimeloyl-[acp] methyl ester + CO2 + Acyl-carrier protein (R10119, EC 2.3.1.179). Catalysed by 3-oxoacyl-[acyl-carrier-protein] synthase II: DICPUDRAFT_86592.
* Riboflavin => FMN. ATP + Riboflavin <=> ADP + FMN (R00549, EC 2.7.1.26). Catalysed by riboflavin kinase: DICPUDRAFT_92639.
* FMN => FAD. ATP + FMN <=> Diphosphate + FAD (R00161, EC 2.7.7.2). Catalysed by FAD synthetase: DICPUDRAFT_31417.
* Cob(II)yrinate a,c diamide => Adenosyl cobyrinate a,c diamide. 2 ATP + 2 Cob(II)yrinate a,c diamide + [Reduced NADPH---hemoprotein reductase] <=> 2 Triphosphate + 2 Adenosyl cobyrinate a,c diamide + [Oxidized NADPH---hemoprotein reductase] (R12184, EC 2.5.1.17). Catalysed by cob(I)alamin adenosyltransferase: DICPUDRAFT_146841, DICPUDRAFT_26607.
* D-Fructose 6-phosphate => D-Mannose 6-phosphate. D-Mannose 6-phosphate <=> D-Fructose 6-phosphate (R00772, EC 5.3.1.8). Catalysed by mannose-6-phosphate isomerase: DICPUDRAFT_26332.
* D-Mannose 6-phosphate <=> D-Mannose 1-phosphate (R01818, EC 5.4.2.8). Catalysed by phosphomannomutase: DICPUDRAFT_96520.
* D-Mannose 1-phosphate => GDP-mannose. GTP + D-Mannose 1-phosphate <=> Diphosphate + GDP-mannose (R00885, EC 2.7.7.13). Catalysed by mannose-1-phosphate guanylyltransferase: DICPUDRAFT_159905, DICPUDRAFT_54721.
* D-Glucose 1-phosphate => UDP-glucose. UTP + D-Glucose 1-phosphate <=> Diphosphate + UDP-glucose (R00289, EC 2.7.7.9). Catalysed by UTP--glucose-1-phosphate uridylyltransferase: DICPUDRAFT_159481, DICPUDRAFT_55932.
* 2-Oxo-3-hydroxy-4-phosphobutanoate <=> O-Phospho-4-hydroxy-L-threonine. O-Phospho-4-hydroxy-L-threonine + 2-Oxoglutarate <=> 2-Oxo-3-hydroxy-4-phosphobutanoate + L-Glutamate (R05085, EC 2.6.1.52). Catalysed by phosphoserine aminotransferase: DICPUDRAFT_146760.
* Pyridoxine phosphate => Pyridoxal phosphate. Pyridoxine phosphate + Oxygen <=> Hydrogen peroxide + Pyridoxal phosphate (R00278, EC 1.4.3.5). Catalysed by pyridoxamine 5'-phosphate oxidase: DICPUDRAFT_85688.
* (R)-4'-Phosphopantothenoyl-L-cysteine => Pantetheine 4'-phosphate. (R)-4'-Phosphopantothenoyl-L-cysteine <=> Pantetheine 4'-phosphate + CO2 (R03269, EC 4.1.1.36). Catalysed by phosphopantothenoylcysteine decarboxylase: DICPUDRAFT_54757.
* Thiamin monophosphate => Thiamine. Thiamin monophosphate + H2O <=> Thiamine + Orthophosphate (R02135, EC 3.1.3.1). Catalysed by alkaline phosphatase: DICPUDRAFT_42309.
* Thiamine => Thiamin diphosphate. ATP + Thiamine <=> AMP + Thiamin diphosphate (R00619, EC 2.7.6.2). Catalysed by thiamine pyrophosphokinase: DICPUDRAFT_152560.
* L-Glutamine => Carbamoyl phosphate. 2 ATP + L-Glutamine + HCO3- + H2O <=> 2 ADP + Orthophosphate + L-Glutamate + Carbamoyl phosphate (R00575, EC 6.3.5.5). Catalysed by carbamoyl-phosphate synthase / aspartate carbamoyltransferase / dihydroorotase: DICPUDRAFT_31008.
* Carbamoyl phosphate => N-Carbamoyl-L-aspartate. Carbamoyl phosphate + L-Aspartate <=> Orthophosphate + N-Carbamoyl-L-aspartate (R01397, EC 2.1.3.2). Catalysed by carbamoyl-phosphate synthase / aspartate carbamoyltransferase / dihydroorotase: DICPUDRAFT_31008.
* N-Carbamoyl-L-aspartate => (S)-Dihydroorotate. (S)-Dihydroorotate + H2O <=> N-Carbamoyl-L-aspartate (R01993, EC 3.5.2.3). Catalysed by carbamoyl-phosphate synthase / aspartate carbamoyltransferase / dihydroorotase: DICPUDRAFT_31008.
* Orotate + 5-Phospho-alpha-D-ribose 1-diphosphate => Orotidine 5'-phosphate. Orotidine 5'-phosphate + Diphosphate <=> Orotate + 5-Phospho-alpha-D-ribose 1-diphosphate (R01870, EC 2.4.2.10). Catalysed by uridine monophosphate synthetase: DICPUDRAFT_29684.
* Orotidine 5'-phosphate => UMP. Orotidine 5'-phosphate <=> UMP + CO2 (R00965, EC 4.1.1.23). Catalysed by uridine monophosphate synthetase: DICPUDRAFT_29684.
* D-4'-Phosphopantothenate => (R)-4'-Phosphopantothenoyl-L-cysteine. ATP + D-4'-Phosphopantothenate + L-Cysteine <=> AMP + Diphosphate + (R)-4'-Phosphopantothenoyl-L-cysteine (R04230, EC 6.3.2.51). Catalysed by phosphopantothenate---cysteine ligase (ATP): DICPUDRAFT_159223.
* 3-Aminopropanal => beta-Alanine. 3-Aminopropanal + NAD+ + H2O <=> beta-Alanine + NADH + H+ (R00904, EC 1.2.1.3). Catalysed by aldehyde dehydrogenase (NAD+): DICPUDRAFT_152496, DICPUDRAFT_158600, DICPUDRAFT_97970.
* Octanoyl-[acp] => [Glycine cleavage system H]-N6-octanoyl-L-lysine. Octanoyl-[acp] + Glycine cleavage system H <=> [Glycine cleavage system H]-N6-octanoyl-L-lysine + Acyl-carrier protein (R12428, EC 2.3.1.181). Catalysed by lipoyl(octanoyl) transferase 2: DICPUDRAFT_79660.
* D-Ribose 5-phosphate + D-Glyceraldehyde 3-phosphate + L-Glutamine => Pyridoxal phosphate. D-Ribose 5-phosphate + D-Glyceraldehyde 3-phosphate + L-Glutamine <=> Pyridoxal phosphate + L-Glutamate + 3 H2O + Orthophosphate (R10089, EC 4.3.3.6). Catalysed by pyridoxal 5'-phosphate synthase pdxS subunit: DICPUDRAFT_95090.
* Heme => Heme O. Heme + H2O + trans,trans-Farnesyl diphosphate <=> Heme O + Diphosphate (R07411, EC 2.5.1.141). Catalysed by heme o synthase: DICPUDRAFT_81366.
* Heme O => Heme A. Heme O + H2O + 2 Acceptor <=> Heme A + 2 Reduced acceptor (R07412, EC 1.17.99.9). Catalysed by heme a synthase: DICPUDRAFT_54540.
* GTP => 7,8-Dihydroneopterin 3'-triphosphate. GTP + H2O <=> 7,8-Dihydroneopterin 3'-triphosphate + Formate (R00424, EC 3.5.4.16). Catalysed by GTP cyclohydrolase IA: DICPUDRAFT_158224.
* 7,8-Dihydroneopterin 3'-triphosphate => 6-Pyruvoyltetrahydropterin. 7,8-Dihydroneopterin 3'-triphosphate <=> 6-Pyruvoyltetrahydropterin + Triphosphate (R04286, EC 4.2.3.12). Catalysed by 6-pyruvoyltetrahydropterin/6-carboxytetrahydropterin synthase: DICPUDRAFT_151723.
* 6-Pyruvoyltetrahydropterin => Tetrahydrobiopterin. Tetrahydrobiopterin + 2 NADP+ <=> 6-Pyruvoyltetrahydropterin + 2 NADPH + 2 H+ (R08208, EC 1.1.1.153). Catalysed by sepiapterin reductase: DICPUDRAFT_157402.
* NAD+ => NADP+. ATP + NAD+ <=> ADP + NADP+ (R00104, EC 2.7.1.23). Catalysed by NAD+ kinase: DICPUDRAFT_155765.
* Dihydrofolate <=> Folate. Dihydrofolate + NAD+ <=> Folate + NADH + H+ (R02235, EC 1.5.1.3). Catalysed by dihydrofolate reductase: DICPUDRAFT_88906.
* Folate => Tetrahydrofolate. Tetrahydrofolate + 2 NAD+ <=> Folate + 2 NADH + 2 H+ (R00937, EC 1.5.1.3). Catalysed by dihydrofolate reductase: DICPUDRAFT_88906.
* Tetrahydrofolate <=> THF-L-glutamate. ATP + Tetrahydrofolate + L-Glutamate <=> ADP + Orthophosphate + THF-L-glutamate (R00942, EC 6.3.2.17). Catalysed by folylpolyglutamate synthase: DICPUDRAFT_77507.
* Folate => Tetrahydrofolate. Tetrahydrofolate + 2 NADP+ <=> Folate + 2 NADPH + 2 H+ (R00940, EC 1.5.1.3). Catalysed by dihydrofolate reductase: DICPUDRAFT_88906.
* Dihydrofolate <=> Folate. Dihydrofolate + NADP+ <=> Folate + NADPH + H+ (R02236, EC 1.5.1.3). Catalysed by dihydrofolate reductase: DICPUDRAFT_88906.
* Enzyme N6-(dihydrolipoyl)lysine <=> Enzyme N6-(lipoyl)lysine. Enzyme N6-(dihydrolipoyl)lysine + NAD+ <=> Enzyme N6-(lipoyl)lysine + NADH + H+ (R07618, EC 1.8.1.4). Catalysed by dihydrolipoyl dehydrogenase: DICPUDRAFT_46221.
* Pyridoxal <=> Pyridoxal phosphate. ATP + Pyridoxal <=> ADP + Pyridoxal phosphate (R00174, EC 2.7.1.35). Catalysed by pyridoxine kinase: DICPUDRAFT_41380.
* L-Methionine => S-Adenosyl-L-methionine. Orthophosphate + Diphosphate + S-Adenosyl-L-methionine <=> ATP + L-Methionine + H2O (R00177, EC 2.5.1.6). Catalysed by S-adenosylmethionine synthetase: DICPUDRAFT_51206, DICPUDRAFT_78411.
* Nicotinate => Nicotinate D-ribonucleotide. Nicotinate D-ribonucleotide + Diphosphate + ADP + Orthophosphate <=> Nicotinate + 5-Phospho-alpha-D-ribose 1-diphosphate + ATP + H2O + H+ (R01724, EC 6.3.4.21). Catalysed by nicotinate phosphoribosyltransferase: DICPUDRAFT_154831.
* Cob(I)alamin => Cobamide coenzyme. ATP + Cob(I)alamin <=> Triphosphate + Cobamide coenzyme (R01492, EC 2.5.1.17). Catalysed by cob(I)alamin adenosyltransferase: DICPUDRAFT_146841, DICPUDRAFT_26607.
* Pyridoxine <=> Pyridoxine phosphate. ATP + Pyridoxine <=> ADP + Pyridoxine phosphate (R01909, EC 2.7.1.35). Catalysed by pyridoxine kinase: DICPUDRAFT_41380.
* 3-(4-Hydroxyphenyl)pyruvate => Homogentisate. 3-(4-Hydroxyphenyl)pyruvate + Oxygen <=> Homogentisate + CO2 (R02521, EC 1.13.11.27). Catalysed by 4-hydroxyphenylpyruvate dioxygenase: DICPUDRAFT_91266, DICPUDRAFT_97354.
* L-Cysteine => [Enzyme]-S-sulfanylcysteine. [Enzyme]-cysteine + L-Cysteine <=> [Enzyme]-S-sulfanylcysteine + L-Alanine (R07460, EC 2.8.1.7). Catalysed by cysteine desulfurase: DICPUDRAFT_74868.
* Octanoic acid => [Lipoyl-carrier protein E2]-N6-octanoyl-L-lysine. ATP + Octanoic acid + Lipoyl-carrier protein E2 <=> [Lipoyl-carrier protein E2]-N6-octanoyl-L-lysine + AMP + Diphosphate (R12429, EC 6.3.1.20). Catalysed by lipoate---protein ligase: DICPUDRAFT_151371.
* 7,8-Dihydrobiopterin => Tetrahydrobiopterin. Tetrahydrobiopterin + NADP+ <=> 7,8-Dihydrobiopterin + NADPH + H+ (R11765, EC 1.5.1.3). Catalysed by dihydrofolate reductase: DICPUDRAFT_88906.
* THF-polyglutamate <=> THF-polyglutamate. ATP + THF-polyglutamate(n) + L-Glutamate <=> ADP + Orthophosphate + THF-polyglutamate(n+1) (R04241, EC 6.3.2.17). Catalysed by folylpolyglutamate synthase: DICPUDRAFT_77507.
* THF-polyglutamate => Tetrahydrofolate. THF-polyglutamate + (n-1) H2O <=> Tetrahydrofolate + (n-1) L-Glutamate (R04242, EC 3.4.19.9). Catalysed by gamma-glutamyl hydrolase: DICPUDRAFT_31892, DICPUDRAFT_51633, DICPUDRAFT_73725.

Name of this pathway: Biosynthesis of cofactors - Dictyostelium purpureum (cellular slime mold)
KEGG pathway dpp01240
Class: Pathway map

Modules complete in this genome
* Adenine ribonucleotide biosynthesis, IMP => ADP,ATP (M00049)
* Pyrimidine ribonucleotide biosynthesis, UMP => UDP/UTP,CDP/CTP (M00052)
* C1-unit interconversion, prokaryotes (M00140)
* Tetrahydrobiopterin biosynthesis, GTP => BH4 (M00842)
